Path2Models BMID000000141073: Pyruvate metabolism
Organism: Mycobacterium gilvum (strain PYR-GCK)
43 reactions and 95 genes.
The model assigns no subsystems; reactions are grouped by the KEGG pathway of their KEGG reaction, so a group may be only a fragment of its pathway. Arrows are two-way because the pipeline did not curate directions.

reaction | equation | compartment | EC | gene rule | PMID
MNXR341_i: Acetyl-CoA:acetyl-CoA C-acetyltransferase | CoA + acetoacetyl-CoA(4-) <=> 2 acetyl-CoA(4-) | intracellular | 2.3.1.16, 2.3.1.9 | Mflv_0411 or Mflv_1347 or Mflv_1484 or Mflv_1507 or Mflv_1536 or Mflv_1691 or Mflv_1808 or Mflv_1869 or Mflv_2040 or Mflv_2340 or Mflv_3340 or Mflv_4356 or Mflv_4368 or Mflv_4625 | -
MNXR3135_i: acetyl-CoA:3-methyl-2-oxobutanoate C-acetyltransferase (thioester-hydrolysing, carboxymethyl-forming) | H2O + acetyl-CoA(4-) + 3-methyl-2-oxobutanoate <=> H(+) + CoA + (2S)-2-isopropylmalate(2-) | intracellular | 2.3.3.13, 4.1.3.12 | Mflv_1293 or MetaCyc_GHK8_1303_MONOMER | -
MNXR353_i: acetaldehyde:NAD+ oxidoreductase (CoA-acetylating) | H(+) + NADH(2-) + acetyl-CoA(4-) <=> CoA + acetaldehyde + NAD(+) | intracellular | 1.2.1.10 | Mflv_1521 or MetaCyc_GHK8_132_MONOMER or MetaCyc_GHK8_644_MONOMER or MetaCyc_GHK8_743_MONOMER or MetaCyc_GHK8_1250_MONOMER or MetaCyc_GHK8_1613_MONOMER or MetaCyc_GHK8_1814_MONOMER or MetaCyc_GHK8_1926_MONOMER or MetaCyc_GHK8_2193_MONOMER or MetaCyc_GHK8_2528_MONOMER or MetaCyc_GHK8_4165_MONOMER or MetaCyc_GHK8_4384_MONOMER or MetaCyc_GHK8_4388_MONOMER or MetaCyc_GHK8_4437_MONOMER or MetaCyc_GHK8_4850_MONOMER or MetaCyc_GHK8_1533_MONOMER | -
MNXR657_i: Acetaldehyde:NAD+ oxidoreductase | H2O + acetaldehyde + NAD(+) <=> 2 H(+) + NADH(2-) + acetate | intracellular | 1.17.1.4, 1.2.1.18, 1.2.1.19, 1.2.1.21, 1.2.1.22, 1.2.1.24, 1.2.1.28, 1.2.1.3, 1.2.1.31, 1.2.1.32, 1.2.1.36, 1.2.1.39, 1.2.1.41, 1.2.1.46, 1.2.1.47, 1.2.1.48, 1.2.1.5, 1.2.1.69, 1.2.1.8, 1.5.1.12 | Mflv_0742 or Mflv_1600 or Mflv_1797 or Mflv_4799 or Mflv_4952 or MetaCyc_GHK8_132_MONOMER or MetaCyc_GHK8_644_MONOMER or MetaCyc_GHK8_743_MONOMER or MetaCyc_GHK8_1250_MONOMER or MetaCyc_GHK8_1613_MONOMER or MetaCyc_GHK8_1814_MONOMER or MetaCyc_GHK8_1926_MONOMER or MetaCyc_GHK8_2193_MONOMER or MetaCyc_GHK8_2528_MONOMER or MetaCyc_GHK8_4165_MONOMER or MetaCyc_GHK8_4384_MONOMER or MetaCyc_GHK8_4388_MONOMER or MetaCyc_GHK8_4437_MONOMER or MetaCyc_GHK8_4850_MONOMER | -
MNXR390_i: ATP:acetate phosphotransferase | acetyl phosphate(2-) + ADP <=> acetate + ATP | intracellular | 2.7.2.1, 2.7.2.15 | Mflv_0204 or MetaCyc_GHK8_204_MONOMER | -
MNXR35807_i: pyruvate:ubiquinone oxidoreductase | H2O + pyruvate + Ubiquinone <=> CO(2) + acetate + Ubiquinol | intracellular | 1.2.5.1 | Mflv_3445 | -
MNXR56306_i: ATP:acetate adenylyltransferase | H(+) + acetate + ATP <=> diphosphate(3-) + acetyl AMP | intracellular | 6.2.1.1 | Mflv_1380 or Mflv_4866 | -
MNXR56276_i: acetyl adenylate:CoA acetyltransferase | H(+) + AMP + acetyl-CoA(4-) <=> CoA + acetyl AMP | intracellular | 6.2.1.1 | Mflv_1380 or Mflv_4866 | -
MNXR8294_i: diphosphate:acetate phosphotransferase | acetyl phosphate(2-) + phosphate <=> diphosphate(3-) + acetate | intracellular | 2.7.2.12 | Mflv_0204 | -
MNXR658_i: Acetaldehyde:NADP+ oxidoreductase | H2O + NADP(+) + acetaldehyde <=> 2 H(+) + acetate + NADPH | intracellular | 1.2.1.3, 1.2.1.4, 1.2.1.5 | Mflv_0742 or Mflv_1600 or Mflv_1797 or Mflv_4799 or Mflv_4952 | -
MNXR461_i: Acetyl phosphate phosphohydrolase | H2O + acetyl phosphate(2-) <=> H(+) + acetate + phosphate | intracellular | 3.6.1.7 | Mflv_4189 | -
MNXR9724_i: Acetate:CoA ligase (ADP-forming) | CoA + acetate + ATP <=> acetyl-CoA(4-) + ADP + phosphate | intracellular | 6.2.1.13 | Mflv_1380 or Mflv_4866 or MetaCyc_GHK8_5033_MONOMER | -
MNXR4502_i: acetyl-CoA:phosphate acetyltransferase | CoA + acetyl phosphate(2-) <=> acetyl-CoA(4-) + phosphate | intracellular | 2.3.1.8 | Mflv_0205 or MetaCyc_GHK8_205_MONOMER | -
MNXR3388_i: acetyl-CoA:glyoxylate C-acetyltransferase (thioester-hydrolysing, carboxymethyl-forming) | H2O + acetyl-CoA(4-) + glyoxylate <=> H(+) + CoA + (S)-malate | intracellular | 2.3.3.9, 4.1.3.2 | Mflv_3367 or MetaCyc_GHK8_3403_MONOMER | -
MNXR2338_i: (S)-malate hydro-lyase (fumarate-forming) | H2O + fumarate(2-) <=> (S)-malate | intracellular | 4.2.1.2 | Mflv_2065 or MetaCyc_GHK8_2086_MONOMER | -
MNXR3464_i: (S)-malate:NAD+ oxidoreductase | H(+) + NADH(2-) + oxaloacetate <=> NAD(+) + (S)-malate | intracellular | 1.1.1.299, 1.1.1.37, 1.1.1.38 | Mflv_3339 or MetaCyc_GHK8_3375_MONOMER | -
MNXR3470_i: (S)-malate:NAD+ oxidoreductase (decarboxylating) | NAD(+) + (S)-malate <=> NADH(2-) + CO(2) + pyruvate | intracellular | 1.1.1.38, 1.1.1.39, 1.1.1.40, 4.1.1.3 | Mflv_2214 or MetaCyc_GHK8_2235_MONOMER | -
MNXR59103_i: pyruvate:thiamin diphosphate acetaldehydetransferase (decarboxylating) | H(+) + H(+) + pyruvate + Thiamine diphosphate <=> CO(2) + 2-Hydroxyethyl-ThPP | intracellular | 1.2.4.1, 2.2.1.6, 4.1.1.1 | Mflv_2781 or Mflv_1545 or Mflv_4238 or Mflv_4239 or Mflv_0114 or Mflv_4822 or MetaCyc_GHK8_2814_MONOMER | -
MNXR59470_i: R03270 | H(+) + [Dihydrolipoyllysine-residue acetyltransferase] S-acetyldihydrolipoyllysine + Thiamine diphosphate <=> 2-Hydroxyethyl-ThPP + Enzyme N6-(lipoyl)lysine | intracellular | 1.2.4.1 | Mflv_2781 or Mflv_0114 or Mflv_4822 | -
MNXR60456_i: enzyme N6-(dihydrolipoyl)lysine:NAD+ oxidoreductase | H(+) + NADH(2-) + Enzyme N6-(lipoyl)lysine <=> dihydrolipoylprotein + NAD(+) | intracellular | 1.8.1.4 | Mflv_0114 or Mflv_4822 or Mflv_2616 or Mflv_2617 or Mflv_2935 or Mflv_2781 | -
MNXR15075_i: acetyl-CoA:enzyme N6-(dihydrolipoyl)lysine S-acetyltransferase | dihydrolipoylprotein + acetyl-CoA(4-) <=> CoA + [Dihydrolipoyllysine-residue acetyltransferase] S-acetyldihydrolipoyllysine | intracellular | 2.3.1.12 | Mflv_0114 or Mflv_2781 or Mflv_4822 | -
MNXR3215_i: (S)-Lactate:NAD+ oxidoreductase | H(+) + NADH(2-) + pyruvate <=> (S)-lactate + NAD(+) | intracellular | 1.1.1.27 | Mflv_0307 or MetaCyc_GHK8_308_MONOMER | -
MNXR3190_i: (S)-Lactate:ferricytochrome-c 2-oxidoreductase | 2 H(+) + pyruvate + 2 ferrocytochrome c <=> (S)-lactate + 2 ferricytochrome c | intracellular | 1.1.2.3 | Mflv_0307 | -
MNXR6946_i: (S)-Lactate:oxaloacetate oxidoreductase | pyruvate + (S)-malate <=> (S)-lactate + oxaloacetate | intracellular | 1.1.99.7 | Mflv_0307 | -
MNXR3204_i: (S)-lactaldehyde:NAD+ oxidoreductase | H2O + (S)-lactaldehyde + NAD(+) <=> 2 H(+) + NADH(2-) + (S)-lactate | intracellular | 1.2.1.-, 1.2.1.21, 1.2.1.22 | MetaCyc_GHK8_4910_MONOMER | -
MNXR3212_i: (R)-Lactate:NAD+ oxidoreductase | H(+) + NADH(2-) + pyruvate <=> (R)-lactate + NAD(+) | intracellular | 1.1.1.28 | - | -
MNXR2772_i: (R)-S-Lactoylglutathione hydrolase | H(+) + (R)-lactate + glutathione <=> (R)-S-lactoylglutathionate(1-) + H2O | intracellular | 3.1.2.6 | Mflv_5123 | -
MNXR55831_i: GTP:oxaloacetate carboxy-lyase (adding GTP;phosphoenolpyruvate-forming) | H(+) + oxaloacetate + GTP <=> CO(2) + GDP(2-) + phosphoenolpyruvate | intracellular | 4.1.1.32 | Mflv_0451 or Mflv_3706 or MetaCyc_GHK8_452_MONOMER | -
MNXR57656_i: ITP:oxaloacetate carboxy-lyase (adding ITP; phosphoenolpyruvate-forming) | H(+) + CO(2) + phosphoenolpyruvate + IDP <=> ITP(3-) + oxaloacetate | intracellular | 4.1.1.32, 4.1.1.49 | Mflv_0451 or Mflv_3706 | -
MNXR4112_i: Pyruvate:carbon-dioxide ligase (ADP-forming) | pyruvate + ATP + bicarbonate <=> H(+) + oxaloacetate + ADP + phosphate | intracellular | 6.4.1.1 | Mflv_1882 or Mflv_4198 or MetaCyc_GHK8_1900_MONOMER or MetaCyc_GHK8_4244_MONOMER | -
MNXR4381_i: phosphate:oxaloacetate carboxy-lyase (adding phosphate;phosphoenolpyruvate-forming) | H(+) + oxaloacetate + phosphate <=> CO(2) + H2O + phosphoenolpyruvate | intracellular | 4.1.1.31 | Mflv_3706 or Mflv_0451 | -
MNXR56605_i: pyruvate:ferredoxin 2-oxidoreductase (CoA-acetylating) | H(+) + CO(2) + reduced ferredoxin + acetyl-CoA(4-) <=> CoA + oxidized ferredoxin + pyruvate | intracellular | 1.2.7.-, 1.2.7.1 | Mflv_0114 or Mflv_2781 or Mflv_4822 | -
MNXR4545_i: ATP:pyruvate 2-O-phosphotransferase | pyruvate + ATP <=> H(+) + ADP + phosphoenolpyruvate | intracellular | 2.7.1.40 | Mflv_0262 or Mflv_3591 or Mflv_2633 or Mflv_0493 or Mflv_4990 or MetaCyc_GHK8_262_MONOMER or MetaCyc_GHK8_3633_MONOMER | -
MNXR4414_i: ATP:pyruvate,water phosphotransferase | H2O + pyruvate + ATP <=> 2 H(+) + AMP + phosphoenolpyruvate + phosphate | intracellular | 2.7.9.2 | Mflv_0493 or Mflv_4990 or Mflv_0262 or Mflv_3591 or MetaCyc_GHK8_494_MONOMER or MetaCyc_GHK8_5040_MONOMER | -
MNXR15015_i: NTP:pyruvate O2-phosphotransferase | pyruvate + ribonucleoside triphosphate <=> ribonucleoside diphosphate + phosphoenolpyruvate | intracellular | 2.7.1.40 | Mflv_0262 or Mflv_3591 or Mflv_0493 or Mflv_4990 | -
MNXR4383_i: ATP:oxaloacetate carboxy-lyase (transphosphorylating;phosphoenolpyruvate-forming) | CO(2) + ADP + phosphoenolpyruvate <=> ATP + oxaloacetate | intracellular | 4.1.1.49 | Mflv_0451 or Mflv_3706 | -
MNXR59231_i: (S)-Malate:(acceptor) oxidoreductase | H(+) + FAD + (S)-malate <=> H(+) + FADH2 + oxaloacetate | intracellular | 1.1.5.4, 1.1.99.16 | Mflv_4052 | -
MNXR3932_i: oxaloacetate carboxy-lyase (pyruvate-forming) | H(+) + oxaloacetate <=> CO(2) + pyruvate | intracellular | 1.1.1.38, 1.1.1.40, 4.1.1.-, 4.1.1.3 | Mflv_1882 or Mflv_4198 | -
MNXR3471_i: (S)-Malate:NADP+ oxidoreductase(oxaloacetate-decarboxylating) | CO(2) + pyruvate + NADPH <=> NADP(+) + (S)-malate | intracellular | 1.1.1.38, 1.1.1.39, 1.1.1.40, 4.1.1.3 | MetaCyc_GHK8_2235_MONOMER | -
MNXR3468_i: (S)-malate:NADP+ oxidoreductase | H(+) + oxaloacetate + NADPH <=> NADP(+) + (S)-malate | intracellular | 1.1.1.299, 1.1.1.82 | Mflv_3339 | -
MNXR4175_i: Acetyl-CoA:formate C-acetyltransferase | CoA + pyruvate <=> acetyl-CoA(4-) + formate | intracellular | 1.97.1.4, 2.3.1.54 | Mflv_0114 or Mflv_2781 or Mflv_4822 | -
MNXR358_i: Acetyl-CoA:carbon-dioxide ligase (ADP-forming) | H(+) + malonyl-CoA(5-) + ADP + phosphate <=> acetyl-CoA(4-) + ATP + bicarbonate | intracellular | 6.4.1.2 | Mflv_1754 or Mflv_2553 or Mflv_4784 | -
MNXR35686_i: Succinate:ubiquinone oxidoreductase | succinate(2-) + Ubiquinone <=> Ubiquinol + fumarate(2-) | intracellular | 1.3.5.1 | Mflv_0394 or Mflv_0395 or Mflv_0669 or Mflv_4844 or Mflv_4845 or Mflv_4846 or Mflv_4847 | -